Pathway: Carbon metabolism - Oceanobacillus jeddahense
KEGG pathway ojd01200
Organism: Oceanobacillus jeddahense (Prokaryotes > Bacteria > Bacilli > Oceanobacillus)
Genes are placed on KEGG's reference pathway by orthology. The organism may not use every step.
Only part of this genome's gene assignments is listed here.
Class: Pathway map

Carbon metabolism is the most basic aspect of life. This map presents an overall view of central carbon metabolism, where the number of carbons is shown for each compound denoted by a circle, excluding a cofactor (CoA, CoM, THF, or THMPT) that is replaced by an asterisk. The map contains carbon utilization pathways of glycolysis (map00010), pentose phosphate pathway (map00030), and citrate cycle (map00020), and six known carbon fixation pathways (map00710 and map00720) as well as some pathways of methane metabolism (map00680). The six carbon fixation pathways are: (1) reductive pentose phosphate cycle (Calvin cycle) in plants and cyanobacteria that perform oxygenic photosynthesis, (2) reductive citrate cycle in photosynthetic green sulfur bacteria and some chemolithoautotrophs, (3) 3-hydroxypropionate bi-cycle in photosynthetic green nonsulfur bacteria, two variants of 4-hydroxybutyrate pathways in Crenarchaeota called (4) hydroxypropionate-hydroxybutyrate cycle and (5) dicarboxylate-hydroxybutyrate cycle, and (6) reductive acetyl-CoA pathway in methanogenic bacteria.

Pentose phosphate pathway (Pentose phosphate cycle) (module M00004, complete in this genome):
(1) beta-D-Glucose 6-phosphate => D-Glucono-1,5-lactone 6-phosphate. beta-D-Glucose 6-phosphate + NADP+ <=> D-Glucono-1,5-lactone 6-phosphate + NADPH + H+ (R02736, EC 1.1.1.363, 1.1.1.49). Catalysed by glucose-6-phosphate 1-dehydrogenase: zwf (NP439_21490). Alternatively: beta-D-Glucose 6-phosphate + NAD+ <=> D-Glucono-1,5-lactone 6-phosphate + NADH + H+ (R10907, EC 1.1.1.363). Catalysed by glucose-6-phosphate 1-dehydrogenase: zwf.
(2) D-Glucono-1,5-lactone 6-phosphate => 6-Phospho-D-gluconate. D-Glucono-1,5-lactone 6-phosphate + H2O <=> 6-Phospho-D-gluconate (R02035, EC 3.1.1.31). Catalysed by 6-phosphogluconolactonase: NP439_11585.
(3) 6-Phospho-D-gluconate => D-Ribulose 5-phosphate. 6-Phospho-D-gluconate + NADP+ <=> D-Ribulose 5-phosphate + CO2 + NADPH + H+ (R01528, EC 1.1.1.44). Catalysed by 6-phosphogluconate dehydrogenase: gndA (NP439_01165), gnd (NP439_03450). Alternatively: 6-Phospho-D-gluconate + NAD+ <=> D-Ribulose 5-phosphate + CO2 + NADH + H+ (R10221, EC 1.1.1.343). Catalysed by 6-phosphogluconate dehydrogenase: gndA, gnd.
(4) D-Ribulose 5-phosphate <=> D-Xylulose 5-phosphate (R01529, EC 5.1.3.1). Catalysed by ribulose-phosphate 3-epimerase: rpe (NP439_16185), rpe (NP439_20490), NP439_23685.
(5) From the product of step 3: D-Ribulose 5-phosphate <=> D-Ribose 5-phosphate. D-Ribose 5-phosphate <=> D-Ribulose 5-phosphate (R01056, EC 5.3.1.6). Catalysed by ribose 5-phosphate isomerase A: rpiA (NP439_19505), rpiA (NP439_19895); ribose 5-phosphate isomerase B: rpiB (NP439_01360).
(6) D-Ribose 5-phosphate + D-Xylulose 5-phosphate <=> Sedoheptulose 7-phosphate + D-Glyceraldehyde 3-phosphate. Sedoheptulose 7-phosphate + D-Glyceraldehyde 3-phosphate <=> D-Ribose 5-phosphate + D-Xylulose 5-phosphate (R01641, EC 2.2.1.1). Catalysed by transketolase: NP439_11175, NP439_11180, tkt (NP439_14585), NP439_23055, NP439_23060.
(7) Sedoheptulose 7-phosphate + D-Glyceraldehyde 3-phosphate <=> D-Erythrose 4-phosphate + D-Fructose 6-phosphate (R08575, EC 2.2.1.2). Catalysed by transaldolase: fsa (NP439_21795).
(8) D-Erythrose 4-phosphate + D-Xylulose 5-phosphate <=> D-Fructose 6-phosphate + D-Glyceraldehyde 3-phosphate. D-Fructose 6-phosphate + D-Glyceraldehyde 3-phosphate <=> D-Erythrose 4-phosphate + D-Xylulose 5-phosphate (R01067, EC 2.2.1.1). Catalysed by transketolase: NP439_11175, NP439_11180, tkt, NP439_23055, NP439_23060.
(9) D-Fructose 6-phosphate <=> alpha-D-Glucose 6-phosphate. alpha-D-Glucose 6-phosphate <=> D-Fructose 6-phosphate (R13199, EC 5.3.1.9). Catalysed by glucose-6-phosphate isomerase: NP439_17965; glucose-6-phosphate isomerase, archaeal: NP439_20150, NP439_21055.
(10) alpha-D-Glucose 6-phosphate <=> beta-D-Glucose 6-phosphate (R02739, EC 5.3.1.9). Catalysed by glucose-6-phosphate isomerase: NP439_17965; glucose-6-phosphate isomerase, archaeal: NP439_20150, NP439_21055.

Glycolysis (Embden-Meyerhof pathway), glucose => pyruvate (module M00001, complete in this genome):
(1) alpha-D-Glucose => alpha-D-Glucose 6-phosphate. ATP + alpha-D-Glucose <=> ADP + alpha-D-Glucose 6-phosphate (R01786, EC 2.7.1.2). Catalysed by glucokinase: NP439_14860.
(2) alpha-D-Glucose 6-phosphate <=> D-Fructose 6-phosphate. Reaction R13199 (NP439_17965, NP439_20150, NP439_21055), as in step 9 of module M00004.
(3) D-Fructose 6-phosphate => D-Fructose 1,6-bisphosphate. ATP + D-Fructose 6-phosphate <=> ADP + D-Fructose 1,6-bisphosphate (R00756, EC 2.7.1.11). Catalysed by 6-phosphofructokinase 1: pfkA (NP439_16905).
(4) D-Fructose 1,6-bisphosphate <=> Glycerone phosphate + D-Glyceraldehyde 3-phosphate (R01068, EC 4.1.2.13). Catalysed by fructose-bisphosphate aldolase, class I: NP439_22860; fructose-bisphosphate aldolase, class II: NP439_03860, fba (NP439_21800).
(5) Glycerone phosphate <=> D-Glyceraldehyde 3-phosphate. D-Glyceraldehyde 3-phosphate <=> Glycerone phosphate (R01015, EC 5.3.1.1). Catalysed by triosephosphate isomerase (TIM): tpiA (NP439_01350), tpiA (NP439_18720).
(6) D-Glyceraldehyde 3-phosphate <=> 3-Phospho-D-glyceroyl phosphate. D-Glyceraldehyde 3-phosphate + Orthophosphate + NAD+ <=> 3-Phospho-D-glyceroyl phosphate + NADH + H+ (R01061, EC 1.2.1.12, 1.2.1.59). Catalysed by glyceraldehyde 3-phosphate dehydrogenase (phosphorylating): gap (NP439_18730); glyceraldehyde-3-phosphate dehydrogenase (NAD(P)+) (phosphorylating): NP439_11685. Alternatively: D-Glyceraldehyde 3-phosphate + Orthophosphate + NADP+ <=> 3-Phospho-D-glyceroyl phosphate + NADPH + H+ (R01063, EC 1.2.1.59). Catalysed by glyceraldehyde-3-phosphate dehydrogenase (NAD(P)+) (phosphorylating): NP439_11685.
(7) 3-Phospho-D-glyceroyl phosphate <=> 3-Phospho-D-glycerate. ATP + 3-Phospho-D-glycerate <=> ADP + 3-Phospho-D-glyceroyl phosphate (R01512, EC 2.7.2.3). Catalysed by phosphoglycerate kinase: NP439_18725.
(8) 3-Phospho-D-glycerate <=> 2-Phospho-D-glycerate. 2-Phospho-D-glycerate <=> 3-Phospho-D-glycerate (R01518, EC 5.4.2.11, 5.4.2.12). Catalysed by 2,3-bisphosphoglycerate-dependent phosphoglycerate mutase: NP439_01005, NP439_02715, gpmA (NP439_03515); 2,3-bisphosphoglycerate-independent phosphoglycerate mutase: gpmI (NP439_18715).
(9) 2-Phospho-D-glycerate <=> Phosphoenolpyruvate. 2-Phospho-D-glycerate <=> Phosphoenolpyruvate + H2O (R00658, EC 4.2.1.11). Catalysed by enolase 1/2/3: eno (NP439_18710).
(10) Phosphoenolpyruvate => Pyruvate. ATP + Pyruvate <=> ADP + Phosphoenolpyruvate (R00200, EC 2.7.1.40). Catalysed by pyruvate kinase: pyk (NP439_16900).

Citrate cycle (TCA cycle, Krebs cycle) (module M00009, complete in this genome):
(1) Acetyl-CoA + Oxaloacetate <=> Citrate. Citrate + CoA <=> Acetyl-CoA + H2O + Oxaloacetate (R00351, EC 2.3.3.1, 2.3.3.5). Catalysed by citrate synthase: NP439_10010, mmgD (NP439_17630); 2-methylcitrate synthase: citZ (NP439_16885).
(2) Citrate => Isocitrate. Citrate <=> cis-Aconitate + H2O (R01325, EC 4.2.1.3). Catalysed by aconitate hydratase A / 2-methylisocitrate dehydratase: NP439_05855, acnA (NP439_14550). Then: Isocitrate <=> cis-Aconitate + H2O (R01900, EC 4.2.1.3). Catalysed by aconitate hydratase A / 2-methylisocitrate dehydratase: NP439_05855, acnA. Alternatively: Citrate <=> Isocitrate (R01324, EC 4.2.1.3). Catalysed by aconitate hydratase A / 2-methylisocitrate dehydratase: NP439_05855, acnA.
(3) Isocitrate => 2-Oxoglutarate. Isocitrate + NADP+ <=> Oxalosuccinate + NADPH + H+ (R01899, EC 1.1.1.42). Catalysed by isocitrate dehydrogenase: icd (NP439_16880). Then: Oxalosuccinate <=> 2-Oxoglutarate + CO2 (R00268, EC 1.1.1.42). Catalysed by isocitrate dehydrogenase: icd. Alternatively: Isocitrate + NADP+ <=> 2-Oxoglutarate + CO2 + NADPH + H+ (R00267, EC 1.1.1.42). Catalysed by isocitrate dehydrogenase: icd.
(4) 2-Oxoglutarate + Enzyme N6-(lipoyl)lysine => [Dihydrolipoyllysine-residue succinyltransferase] S-succinyldihydrolipoyllysine. 2-Oxoglutarate + Thiamin diphosphate <=> 3-Carboxy-1-hydroxypropyl-ThPP + CO2 (R00621, EC 1.2.4.2). Catalysed by 2-oxoglutarate dehydrogenase E1 component: NP439_10945. Then: 3-Carboxy-1-hydroxypropyl-ThPP + Enzyme N6-(lipoyl)lysine <=> [Dihydrolipoyllysine-residue succinyltransferase] S-succinyldihydrolipoyllysine + Thiamin diphosphate (R03316, EC 1.2.4.2). Catalysed by 2-oxoglutarate dehydrogenase E1 component: NP439_10945. Alternatively: 2-Oxoglutarate + Enzyme N6-(lipoyl)lysine <=> [Dihydrolipoyllysine-residue succinyltransferase] S-succinyldihydrolipoyllysine + CO2 (R01700, EC 1.2.4.2). Catalysed by 2-oxoglutarate dehydrogenase E1 component: NP439_10945.
(5) [Dihydrolipoyllysine-residue succinyltransferase] S-succinyldihydrolipoyllysine => Succinyl-CoA + Enzyme N6-(dihydrolipoyl)lysine. Succinyl-CoA + Enzyme N6-(dihydrolipoyl)lysine <=> CoA + [Dihydrolipoyllysine-residue succinyltransferase] S-succinyldihydrolipoyllysine (R02570, EC 2.3.1.61). Catalysed by 2-oxoglutarate dehydrogenase E2 component (dihydrolipoamide succinyltransferase): odhB (NP439_10950).
(6) Enzyme N6-(dihydrolipoyl)lysine => Enzyme N6-(lipoyl)lysine. Enzyme N6-(dihydrolipoyl)lysine + NAD+ <=> Enzyme N6-(lipoyl)lysine + NADH + H+ (R07618, EC 1.8.1.4). Catalysed by dihydrolipoyl dehydrogenase: lpdA (NP439_10575), lpdA (NP439_12460), lpdA (NP439_16665).
(7) Succinyl-CoA <=> Succinate. ATP + Succinate + CoA <=> ADP + Orthophosphate + Succinyl-CoA (R00405, EC 6.2.1.5). Catalysed by succinyl-CoA synthetase alpha subunit: sucD (NP439_16025); succinyl-CoA synthetase beta subunit: sucC (NP439_16030).
(8) Succinate <=> Fumarate. Quinone + Succinate <=> Hydroquinone + Fumarate (R02164, EC 1.3.5.1). Catalysed by succinate dehydrogenase flavoprotein subunit: sdhA (NP439_11915); succinate dehydrogenase iron-sulfur subunit: sdhB (NP439_11920); succinate dehydrogenase cytochrome b subunit: NP439_11910.
(9) Fumarate <=> (S)-Malate. (S)-Malate <=> Fumarate + H2O (R01082, EC 4.2.1.2). Catalysed by fumarate hydratase, class II: fumC (NP439_11085).
(10) (S)-Malate => Oxaloacetate. (S)-Malate + NAD+ <=> Oxaloacetate + NADH + H+ (R00342, EC 1.1.1.37). Catalysed by malate dehydrogenase: mdh (NP439_03840), mdh (NP439_16875). Alternatively: (S)-Malate + Quinone <=> Oxaloacetate + Hydroquinone (R00361, EC 1.1.5.4). Catalysed by malate dehydrogenase (quinone): mqo (NP439_05485).

Methylcitrate cycle (module M00982, complete in this genome):
(1) Oxaloacetate + Propanoyl-CoA <=> 2-Methylcitrate. 2-Methylcitrate + CoA <=> Propanoyl-CoA + Oxaloacetate + H2O (R00931, EC 2.3.3.5). Catalysed by 2-methylcitrate synthase: citZ.
(2) 2-Methylcitrate => 2-Methyl-trans-aconitate. Reaction R11263.
(3) 2-Methyl-trans-aconitate => (Z)-But-2-ene-1,2,3-tricarboxylate. Reaction R11264.
Alternative to steps 2-3: 2-Methylcitrate => (Z)-But-2-ene-1,2,3-tricarboxylate. 2-Methylcitrate <=> (Z)-But-2-ene-1,2,3-tricarboxylate + H2O (R04424, EC 4.2.1.79). Catalysed by 2-methylcitrate dehydratase: NP439_17625.
(4) (Z)-But-2-ene-1,2,3-tricarboxylate <=> (2S,3R)-3-Hydroxybutane-1,2,3-tricarboxylate. (2S,3R)-3-Hydroxybutane-1,2,3-tricarboxylate <=> (Z)-But-2-ene-1,2,3-tricarboxylate + H2O (R04425, EC 4.2.1.99). Catalysed by aconitate hydratase A / 2-methylisocitrate dehydratase: NP439_05855, acnA.
(5) (2S,3R)-3-Hydroxybutane-1,2,3-tricarboxylate <=> Succinate. (2S,3R)-3-Hydroxybutane-1,2,3-tricarboxylate <=> Pyruvate + Succinate (R00409, EC 4.1.3.30). Catalysed by methylisocitrate lyase: prpB (NP439_17620).
(6) Succinate <=> Fumarate. Reaction R02164 (sdhA, sdhB, NP439_11910), as in step 8 of module M00009.
(7) Fumarate <=> (S)-Malate. Reaction R01082 (fumC), as in step 9 of module M00009.
(8) (S)-Malate => Oxaloacetate. Reaction R00342 (mdh), as in step 10 of module M00009. Alternatively: Reaction R00361 (mqo), as in step 10 of module M00009.

Glycine cleavage system (module M00621, complete in this genome):
(1) Glycine + Lipoylprotein <=> [Protein]-S8-aminomethyldihydrolipoyllysine + CO2 (R03425, EC 1.4.4.2). Catalysed by glycine cleavage system P protein (glycine dehydrogenase) subunit 1: gcvPA (NP439_14780); glycine cleavage system P protein (glycine dehydrogenase) subunit 2: gcvPB (NP439_14775).
(2) [Protein]-S8-aminomethyldihydrolipoyllysine + Tetrahydrofolate <=> Dihydrolipoylprotein + 5,10-Methylenetetrahydrofolate + Ammonia (R04125, EC 2.1.2.10). Catalysed by glycine cleavage system T protein (aminomethyltransferase): gcvT (NP439_14785).
(3) Dihydrolipoylprotein => Lipoylprotein. Dihydrolipoylprotein + NAD+ <=> Lipoylprotein + NADH + H+ (R03815, EC 1.8.1.4). Catalysed by dihydrolipoyl dehydrogenase: lpdA.
(4) From the substrate of step 2: Glycine + Tetrahydrofolate => Ammonia + 5,10-Methylenetetrahydrofolate. Glycine + Tetrahydrofolate + NAD+ <=> 5,10-Methylenetetrahydrofolate + Ammonia + CO2 + NADH + H+ (R01221, EC 1.4.1.27). Catalysed by glycine cleavage system P protein (glycine dehydrogenase) subunit 1: gcvPA; glycine cleavage system P protein (glycine dehydrogenase) subunit 2: gcvPB; dihydrolipoyl dehydrogenase: lpdA; glycine cleavage system T protein (aminomethyltransferase): gcvT; glycine cleavage system H protein: gcvH (NP439_18300).

Cysteine biosynthesis, serine => cysteine (module M00021, complete in this genome):
(1) L-Serine => O-Acetyl-L-serine. L-Serine + Acetyl-CoA <=> O-Acetyl-L-serine + CoA (R00586, EC 2.3.1.30). Catalysed by serine O-acetyltransferase: cysE (NP439_00585).
(2) O-Acetyl-L-serine + Hydrogen sulfide => L-Cysteine. O-Acetyl-L-serine + Hydrogen sulfide <=> L-Cysteine + Acetate (R00897, EC 2.5.1.47). Catalysed by cysteine synthase: cysK (NP439_00445), cysK (NP439_14440).

Phosphate acetyltransferase-acetate kinase pathway, acetyl-CoA => acetate (module M00579, complete in this genome):
(1) Acetyl-CoA <=> Acetyl phosphate. Acetyl-CoA + Orthophosphate <=> CoA + Acetyl phosphate (R00230, EC 2.3.1.8). Catalysed by phosphate acetyltransferase: pta (NP439_21965).
(2) Acetyl phosphate <=> Acetate. ATP + Acetate <=> ADP + Acetyl phosphate (R00315, EC 2.7.2.1). Catalysed by acetate kinase: NP439_17000.

Reductive pentose phosphate cycle (Calvin cycle) (module M00165, partly present):
(1) CO2 + D-Ribulose 1,5-bisphosphate => 3-Phospho-D-glycerate. Reaction R00024.
(2) 3-Phospho-D-glycerate <=> 3-Phospho-D-glyceroyl phosphate. Reaction R01512 (NP439_18725), as in step 7 of module M00001.
(3) 3-Phospho-D-glyceroyl phosphate <=> D-Glyceraldehyde 3-phosphate. Reaction R01061 (gap, NP439_11685), as in step 6 of module M00001. Alternatively: Reaction R01063 (NP439_11685), as in step 6 of module M00001.
(4) D-Glyceraldehyde 3-phosphate <=> Glycerone phosphate. Reaction R01015 (tpiA), as in step 5 of module M00001.
(5) D-Glyceraldehyde 3-phosphate + Glycerone phosphate <=> D-Fructose 1,6-bisphosphate. Reaction R01068 (NP439_22860, NP439_03860, fba), as in step 4 of module M00001.
(6) D-Fructose 1,6-bisphosphate => D-Fructose 6-phosphate. D-Fructose 1,6-bisphosphate + H2O <=> D-Fructose 6-phosphate + Orthophosphate (R00762, EC 3.1.3.11). Catalysed by fructose-1,6-bisphosphatase II: glpX (NP439_00685).
(7) D-Fructose 6-phosphate + D-Glyceraldehyde 3-phosphate <=> D-Erythrose 4-phosphate + D-Xylulose 5-phosphate. Reaction R01067 (NP439_11175, NP439_11180, tkt, NP439_23055, NP439_23060), as in step 8 of module M00004.
(8) D-Erythrose 4-phosphate + Glycerone phosphate => Sedoheptulose 1,7-bisphosphate. Sedoheptulose 1,7-bisphosphate <=> Glycerone phosphate + D-Erythrose 4-phosphate (R01829, EC 4.1.2.13). Catalysed by fructose-bisphosphate aldolase, class I: NP439_22860; fructose-bisphosphate aldolase, class II: NP439_03860, fba.
(9) From the product of step 7: D-Erythrose 4-phosphate + D-Fructose 6-phosphate <=> Sedoheptulose 7-phosphate + D-Glyceraldehyde 3-phosphate. Reaction R08575 (fsa), as in step 7 of module M00004.
(10) From the product of step 8: Sedoheptulose 1,7-bisphosphate => Sedoheptulose 7-phosphate. Reaction R01845.
(11) Sedoheptulose 7-phosphate + D-Glyceraldehyde 3-phosphate <=> D-Ribose 5-phosphate + D-Xylulose 5-phosphate. Reaction R01641 (NP439_11175, NP439_11180, tkt, NP439_23055, NP439_23060), as in step 6 of module M00004.
(12) D-Ribose 5-phosphate <=> D-Ribulose 5-phosphate. Reaction R01056 (rpiA, rpiB), as in step 5 of module M00004.
(13) From the product of step 11: D-Xylulose 5-phosphate <=> D-Ribulose 5-phosphate. Reaction R01529 (rpe, NP439_23685), as in step 4 of module M00004.
(14) D-Ribulose 5-phosphate => D-Ribulose 1,5-bisphosphate. Reaction R01523.

Semi-phosphorylative Entner-Doudoroff pathway, gluconate => glycerate-3P (module M00308, partly present):
(1) D-Gluconic acid => 2-Dehydro-3-deoxy-D-gluconate. Reaction R01538.
(2) 2-Dehydro-3-deoxy-D-gluconate => 2-Dehydro-3-deoxy-6-phospho-D-gluconate. ATP + 2-Dehydro-3-deoxy-D-gluconate <=> ADP + 2-Dehydro-3-deoxy-6-phospho-D-gluconate (R01541, EC 2.7.1.45). Catalysed by 2-dehydro-3-deoxygluconokinase: NP439_06160, NP439_23440.
(3) 2-Dehydro-3-deoxy-6-phospho-D-gluconate <=> D-Glyceraldehyde 3-phosphate + Pyruvate (R05605, EC 4.1.2.14). Catalysed by 2-dehydro-3-deoxyphosphogluconate aldolase / (4S)-4-hydroxy-2-oxoglutarate aldolase: NP439_06165, NP439_19915, NP439_20130.
(4) D-Glyceraldehyde 3-phosphate <=> 3-Phospho-D-glyceroyl phosphate. Reaction R01061 (gap, NP439_11685), as in step 6 of module M00001. Alternatively: Reaction R01063 (NP439_11685), as in step 6 of module M00001.
(5) 3-Phospho-D-glyceroyl phosphate <=> 3-Phospho-D-glycerate. Reaction R01512 (NP439_18725), as in step 7 of module M00001.

Serine biosynthesis, glycerate-3P => serine (module M00020, partly present):
(1) 3-Phospho-D-glycerate => 3-Phosphonooxypyruvate. 3-Phospho-D-glycerate + NAD+ <=> 3-Phosphonooxypyruvate + NADH + H+ (R01513, EC 1.1.1.95). Catalysed by D-3-phosphoglycerate dehydrogenase / 2-oxoglutarate reductase: NP439_02755, NP439_04070, NP439_06150, serA (NP439_19585), NP439_23525.
(2) 3-Phosphonooxypyruvate => O-Phospho-L-serine. Reaction R04173.
(3) O-Phospho-L-serine => L-Serine. O-Phospho-L-serine + H2O <=> L-Serine + Orthophosphate (R00582, EC 3.1.3.3). Catalysed by phosphoserine phosphatase: NP439_19590.

Further reactions:
Acetyl-CoA => Malonyl-CoA. ATP + Acetyl-CoA + HCO3- <=> ADP + Orthophosphate + Malonyl-CoA (R00742, EC 6.4.1.2). Catalysed by acetyl-CoA carboxylase, biotin carboxylase subunit: NP439_14480, accC (NP439_14670); acetyl-CoA carboxylase carboxyl transferase subunit alpha: accA (NP439_16910); acetyl-CoA carboxylase carboxyl transferase subunit beta: accD (NP439_16915).
Crotonoyl-CoA <=> (S)-3-Hydroxybutanoyl-CoA. (S)-3-Hydroxybutanoyl-CoA <=> Crotonoyl-CoA + H2O (R03026, EC 4.2.1.150). Catalysed by short-chain-enoyl-CoA hydratase: NP439_04110, NP439_14470.
(S)-3-Hydroxybutanoyl-CoA <=> Acetoacetyl-CoA. (S)-3-Hydroxybutanoyl-CoA + NAD+ <=> Acetoacetyl-CoA + NADH + H+ (R01975, EC 1.1.1.35). Catalysed by 3-hydroxyacyl-CoA dehydrogenase: NP439_18330.
Acetoacetyl-CoA <=> Acetyl-CoA. 2 Acetyl-CoA <=> CoA + Acetoacetyl-CoA (R00238, EC 2.3.1.9). Catalysed by acetyl-CoA C-acetyltransferase: NP439_04120, NP439_18635, NP439_21915, NP439_24080.
Pyruvate => Phosphoenolpyruvate. ATP + Pyruvate + Orthophosphate <=> AMP + Phosphoenolpyruvate + Diphosphate (R00206, EC 2.7.9.1). Catalysed by pyruvate, orthophosphate dikinase: ppdK (NP439_13155).
Pyruvate => Oxaloacetate. ATP + Pyruvate + HCO3- <=> ADP + Orthophosphate + Oxaloacetate (R00344, EC 6.4.1.1). Catalysed by pyruvate carboxylase: pyc (NP439_16585).
Hydrogen peroxide => Oxygen. 2 Hydrogen peroxide <=> Oxygen + 2 H2O (R00009, EC 1.11.1.6). Catalysed by catalase: NP439_04550, NP439_05665, NP439_10260, NP439_10370, NP439_13800, NP439_15340.
Glycine => L-Serine. 5,10-Methylenetetrahydrofolate + Glycine + H2O <=> Tetrahydrofolate + L-Serine (R00945, EC 2.1.2.1). Catalysed by glycine hydroxymethyltransferase: NP439_21690.
(S)-Malate <=> Pyruvate. (S)-Malate + NAD+ <=> Pyruvate + CO2 + NADH + H+ (R00214, EC 1.1.1.38). Catalysed by malate dehydrogenase (oxaloacetate-decarboxylating): NP439_16920.
Acetate => Acetyl-CoA. ATP + Acetate + CoA <=> AMP + Diphosphate + Acetyl-CoA (R00235, EC 6.2.1.1). Catalysed by acetyl-CoA synthetase: acsA (NP439_00135), NP439_19625.
10-Formyltetrahydrofolate => 5,10-Methenyltetrahydrofolate. 5,10-Methenyltetrahydrofolate + H2O <=> 10-Formyltetrahydrofolate + H+ (R01655, EC 3.5.4.9). Catalysed by methylenetetrahydrofolate dehydrogenase (NADP+) / methenyltetrahydrofolate cyclohydrolase: folD (NP439_14655).
5,10-Methenyltetrahydrofolate => 5,10-Methylenetetrahydrofolate. 5,10-Methylenetetrahydrofolate + NADP+ <=> 5,10-Methenyltetrahydrofolate + NADPH (R01220, EC 1.5.1.5). Catalysed by methylenetetrahydrofolate dehydrogenase (NADP+) / methenyltetrahydrofolate cyclohydrolase: folD.
Propanoyl-CoA => Propenoyl-CoA. Electron-transferring flavoprotein + Propanoyl-CoA <=> Reduced electron-transferring flavoprotein + Propenoyl-CoA (R04432, EC 1.3.8.1). Catalysed by butyryl-CoA dehydrogenase: NP439_21900.
3-Oxopropanoate => Acetyl-CoA. 3-Oxopropanoate + CoA + NAD+ <=> Acetyl-CoA + CO2 + NADH + H+ (R00705, EC 1.2.1.18, 1.2.1.27). Catalysed by malonate-semialdehyde dehydrogenase (acetylating) / methylmalonate-semialdehyde dehydrogenase: NP439_09760.
3-Oxopropanoate => Acetyl-CoA. 3-Oxopropanoate + CoA + NADP+ <=> Acetyl-CoA + CO2 + NADPH + H+ (R00706, EC 1.2.1.18). Catalysed by malonate-semialdehyde dehydrogenase (acetylating) / methylmalonate-semialdehyde dehydrogenase: NP439_09760.
D-arabino-Hex-3-ulose 6-phosphate <=> D-Fructose 6-phosphate (R05339, EC 5.3.1.27). Catalysed by 6-phospho-3-hexuloisomerase: hxlB (NP439_19920).
Oxaloacetate => Phosphoenolpyruvate. ATP + Oxaloacetate <=> ADP + Phosphoenolpyruvate + CO2 (R00341, EC 4.1.1.49). Catalysed by phosphoenolpyruvate carboxykinase (ATP): pckA (NP439_17865).
D-Ribose 5-phosphate <=> 5-Phospho-alpha-D-ribose 1-diphosphate. ATP + D-Ribose 5-phosphate <=> AMP + 5-Phospho-alpha-D-ribose 1-diphosphate (R01049, EC 2.7.6.1). Catalysed by ribose-phosphate pyrophosphokinase: NP439_00335, NP439_20605.
Pyruvate => Acetyl-CoA. Pyruvate + CoA + NAD+ <=> Acetyl-CoA + CO2 + NADH + H+ (R00209, EC 1.2.1.104). Catalysed by pyruvate dehydrogenase E1 component subunit alpha: pdhA (NP439_16680); pyruvate dehydrogenase E1 component subunit beta: NP439_16675; dihydrolipoyl dehydrogenase: lpdA; pyruvate dehydrogenase E2 component (dihydrolipoyllysine-residue acetyltransferase): NP439_10570, NP439_16670.
Butanoyl-CoA => Crotonoyl-CoA. Butanoyl-CoA + FAD <=> FADH2 + Crotonoyl-CoA (R01175, EC 1.3.8.1). Catalysed by butyryl-CoA dehydrogenase: NP439_21900.
(S)-3-Hydroxybutanoyl-CoA <=> Acetoacetyl-CoA. (S)-3-Hydroxybutanoyl-CoA + NADP+ <=> Acetoacetyl-CoA + NADPH + H+ (R01976, EC 1.1.1.157). Catalysed by 3-hydroxybutyryl-CoA dehydrogenase: NP439_04105, NP439_18640, NP439_19975, NP439_21910.
2-Oxoglutarate => Succinyl-CoA. 2-Oxoglutarate + CoA + NAD+ <=> Succinyl-CoA + CO2 + NADH + H+ (R08549, EC 1.2.1.105). Catalysed by 2-oxoglutarate dehydrogenase E1 component: NP439_10945; dihydrolipoyl dehydrogenase: lpdA; 2-oxoglutarate dehydrogenase E2 component (dihydrolipoamide succinyltransferase): odhB.
alpha-D-Glucose 6-phosphate <=> beta-D-Fructose 6-phosphate (R02740, EC 5.3.1.9). Catalysed by glucose-6-phosphate isomerase: NP439_17965; glucose-6-phosphate isomerase, archaeal: NP439_20150, NP439_21055.
L-Serine => Ammonia + Pyruvate. L-Serine <=> Pyruvate + Ammonia (R00220, EC 4.3.1.17, 4.3.1.19). Catalysed by L-serine dehydratase: sdaAA (NP439_16150), sdaAB (NP439_16155); threonine dehydratase: NP439_18905, ilvA (NP439_19535).
D-Gluconic acid => 6-Phospho-D-gluconate. ATP + D-Gluconic acid <=> ADP + 6-Phospho-D-gluconate (R01737, EC 2.7.1.12). Catalysed by gluconokinase: gntK (NP439_03440).
Formaldehyde => Formate. Formaldehyde + NAD+ + H2O <=> Formate + NADH + H+ (R00604, EC 1.2.1.46). Catalysed by glutathione-independent formaldehyde dehydrogenase: fdhA (NP439_08365).

Modules complete in this genome:
Cysteine biosynthesis, serine => cysteine (M00021)
Citrate cycle, first carbon oxidation, oxaloacetate => 2-oxoglutarate (M00010)
Citrate cycle, second carbon oxidation, 2-oxoglutarate => oxaloacetate (M00011)
Glycolysis, core module involving three-carbon compounds (M00002)
Pentose phosphate pathway (Pentose phosphate cycle) (M00004)
PRPP biosynthesis, ribose-5P => PRPP (M00005)
Pentose phosphate pathway, oxidative phase, glucose-6P => ribulose-5P (M00006)
Glycolysis (Embden-Meyerhof pathway), glucose => pyruvate (M00001)
Pentose phosphate pathway, non-oxidative phase, fructose-6P => ribose-5P (M00007)
Citrate cycle (TCA cycle, Krebs cycle) (M00009)
Glycine cleavage system (M00621)
Phosphate acetyltransferase-acetate kinase pathway, acetyl-CoA => acetate (M00579)
Pyruvate oxidation, pyruvate => acetyl-CoA (M00307)
Methylcitrate cycle (M00982)
